Cardiolipin Biosynthesis CL(15:0/i-18:0/i-22:0/i-24:0) (SMP0279795)

Organism: Mus musculus
Category: Metabolite Pathway / Metabolic

Reactions among these elements:
1. Dihydroxyacetone phosphate + NADH => Glycerol 3-phosphate + NAD; enzyme: Glycerol-3-phosphate dehydrogenase [NAD(+)], cytoplasmic (Gpd1)
2. Pentadecanoyl-CoA + Glycerol 3-phosphate => Coenzyme A + LysoPA(15:0/0:0); enzyme: Glycerol-3-phosphate acyltransferase (Gpam), glycerol-3-phosphate acyltransferase

Proteins:
Glycerol-3-phosphate dehydrogenase [NAD(+)], cytoplasmic (Gpd1, P13707); Glycerol-3-phosphate dehydrogenase [NAD(+)], cytoplasmic (Gpd1, Q5DTS5); 1-Acyl-sn-glycerol-3-phosphate acyltransferase epsilon (Agpat5, Q9D1E8); 1-acyl-sn-glycerol-3-phosphate acyltransferase epsilon (Agpat5, Q8CGN6); Phosphatidate cytidylyltransferase 2 (Cds2, Q99L43); Phosphatidate cytidylyltransferase 2 (Cds2, Q6NSU1); CDP-diacylglycerol--glycerol-3-phosphate 3-phosphatidyltransferase, mitochondrial (Pgs1, Q8BHF7); CDP-diacylglycerol--glycerol-3-phosphate 3-phosphatidyltransferase, mitochondrial (Pgs1, Q8R4R7); Phosphatidylglycerophosphatase and protein-tyrosine phosphatase 1 (Ptpmt1, Q66GT5); Phosphatidylglycerophosphatase and protein-tyrosine phosphatase 1 (Ptpmt1, Q9D622); Glycerol-3-phosphate acyltransferase; Cardiolipin synthase

Genes in the diagram:
Gpam, Crls1

Metabolites:
CDP-DG(i-22:0/i-24:0); Coenzyme A; Cytidine monophosphate; Cytidine triphosphate; Dihydroxyacetone phosphate; Glycerol 3-phosphate; Hydrogen Ion; Isooctadecanoyl-CoA; LysoPA(15:0/0:0); NAD; NADH; Pentadecanoyl-CoA; PG(16:0/16:0); Phosphate; Pyrophosphate; Water

Summary:
Cardiolipin (CL) is an important component of the inner mitochondrial membrane where it constitutes about 20% of the total lipid composition. It is essential for the optimal function of numerous enzymes that are involved in mitochondrial energy metabolism (Wikipedia). Cardiolipin biosynthesis occurs mainly in the mitochondria, but there also exists an alternative synthesis route for CDP-diacylglycerol that takes place in the endoplasmic reticulum. This second route may supplement this pathway. All membrane-localized enzymes are coloured dark green in the image. First, dihydroxyacetone phosphate (or glycerone phosphate) from glycolysis is used by the cytosolic enzyme glycerol-3-phosphate dehydrogenase [NAD(+)] to synthesize sn-glycerol 3-phosphate. Second, the mitochondrial outer membrane enzyme glycerol-3-phosphate acyltransferase esterifies an acyl-group to the sn-1 position of sn-glycerol 3-phosphate to form 1-acyl-sn-glycerol 3-phosphate (lysophosphatidic acid or LPA). Third, the enzyme 1-acyl-sn-glycerol-3-phosphate acyltransferase converts LPA into phosphatidic acid (PA or 1,2-diacyl-sn-glycerol 3-phosphate) by esterifying an acyl-group to the sn-2 position of the glycerol backbone. PA is then transferred to the inner mitochondrial membrane to continue cardiolipin synthesis. Fourth, magnesium-dependent phosphatidate cytidylyltransferase catalyzes the conversion of PA into CDP-diacylglycerol. Fifth, CDP-diacylglycerol--glycerol-3-phosphate 3-phosphatidyltransferase synthesizes phosphatidylglycerophosphate (PGP). Sixth, phosphatidylglycerophosphatase and protein-tyrosine phosphatase dephosphorylates PGP to form phosphatidylglycerol (PG). Last, cardiolipin synthase catalyzes the synthesis of cardiolipin by transferring a phosphatidyl group from a second CDP-diacylglycerol to PG. It requires a divalent metal cation cofactor.

References:
PMID 3027100, PMID 3755721, PMID 3015943, PMID 1721057, PMID 16682971, PMID 16141072